Path2Models BMID000000141517: Fatty acid biosynthesis
Organism: Francisella tularensis subsp. novicida (strain U112)
45 reactions and 17 genes.
The model assigns no subsystems; reactions are grouped by the KEGG pathway of their KEGG reaction, so a group may be only a fragment of its pathway. Arrows are two-way because the pipeline did not curate directions.

- H(+) + NADH(2-) + (2E)-Octadecenoyl-[acp] ⇌ Octadecanoyl-[acyl-carrier protein] + NAD(+) in the intracellular. R07765 (EC 1.3.1.93), encoded by FTN_1228. KEGG R07765.
- Oleoyl-[acyl-carrier protein] + 2 H2O + an oxidized electron acceptor ⇌ Octadecanoyl-[acyl-carrier protein] + AH2 + dioxygen in the intracellular. Acyl-[acyl-carrier-protein],hydrogen-donor:oxygen oxidoreductase (EC 1.14.19.2), encoded by FTN_1460 or FTN_1564. KEGG R03370.
- H(+) + NADH(2-) + trans-Hexadec-2-enoyl-[acp] ⇌ NAD(+) + palmitoyl-[acyl-carrier protein] in the intracellular. Hexadecanoyl-[acyl-carrier protein]:malonyl-CoA C-acyltransferase(decarboxylating, oxoacyl- and enoyl-reducing) (EC 1.3.1.9, 2.3.1.86), encoded by FTN_1228. KEGG R04969.
- CO(2) + 3-Oxostearoyl-[acp] + holo-[acyl-carrier protein] ⇌ carboxyacetyl-[acyl-carrier protein] + palmitoyl-[acyl-carrier protein] in the intracellular. R07762 (EC 2.3.1.179, 2.3.1.199, 2.3.1.41), encoded by FTN_1341. KEGG R07762.
- H(+) + trans-Hexadec-2-enoyl-[acp] + NADPH ⇌ NADP(+) + palmitoyl-[acyl-carrier protein] in the intracellular. Hexadecanoyl-[acyl-carrier protein:malonyl-CoA C-acyltransferase(decarboxylating, oxoacyl- and enoyl-reducing and thioester-hydrolysing) (EC 1.3.1.10, 2.3.1.85), encoded by FTN_1228. KEGG R04970.
- H(+) + 3-Oxostearoyl-[acp] + NADPH ⇌ 3-Hydroxyoctadecanoyl-[acp] + NADP(+) in the intracellular. R07763 (EC 1.1.1.100), encoded by FTN_1339. KEGG R07763.
- H2O + (2E)-Octadecenoyl-[acp] ⇌ 3-Hydroxyoctadecanoyl-[acp] in the intracellular. R07764 (EC 4.2.1.134), encoded by FTN_1479. KEGG R07764.
- H(+) + 3-oxopalmitoyl-[acyl-carrier protein] + NADPH ⇌ (3R)-3-Hydroxypalmitoyl-[acyl-carrier protein] + NADP(+) in the intracellular. (3R)-3-Hydroxypalmitoyl-[acyl-carrier-protein]:NADP+ oxidoreductase (EC 1.1.1.100, 2.3.1.85, 2.3.1.86), encoded by FTN_1339. KEGG R04543.
- H2O + trans-Hexadec-2-enoyl-[acp] ⇌ (3R)-3-Hydroxypalmitoyl-[acyl-carrier protein] in the intracellular. (3R)-3-Hydroxypalmitoyl-[acyl-carrier-protein] hydro-lyase (EC 2.3.1.85, 2.3.1.86, 4.2.1.59, 4.2.1.61), encoded by FTN_1479. KEGG R04544.
- H(+) + 3-Oxotetradecanoyl-[acp] + NADPH ⇌ (3R)-3-Hydroxytetradecanoyl-[acyl-carrier protein] + NADP(+) in the intracellular. (3R)-3-Hydroxytetradecanoyl-[acyl-carrier-protein]:NADP+ oxidoreductase (EC 1.1.1.100, 2.3.1.85, 2.3.1.86), encoded by FTN_1339. KEGG R04566.
- H2O + trans-Tetradec-2-enoyl-[acp] ⇌ (3R)-3-Hydroxytetradecanoyl-[acyl-carrier protein] in the intracellular. (3R)-3-Hydroxypalmitoyl-[acyl-carrier-protein] hydro-lyase (EC 2.3.1.85, 2.3.1.86, 4.2.1.59, 4.2.1.61), encoded by FTN_1479. KEGG R04568.
- H(+) + 3-Oxododecanoyl-[acp] + NADPH ⇌ (R)-3-Hydroxydodecanoyl-[acp] + NADP(+) in the intracellular. (3R)-3-Hydroxydodecanoyl-[acyl-carrier-protein]:NADP+ oxidoreductase (EC 1.1.1.100, 2.3.1.85, 2.3.1.86), encoded by FTN_1339. KEGG R04964.
- H2O + trans-Dodec-2-enoyl-[acp] ⇌ (R)-3-Hydroxydodecanoyl-[acp] in the intracellular. (3R)-3-Hydroxybutanoyl-[acyl-carrier-protein] hydro-lyase (EC 2.3.1.85, 2.3.1.86, 4.2.1.58, 4.2.1.59, 4.2.1.60, 4.2.1.61), encoded by FTN_1479. KEGG R04965.
- H(+) + 3-Oxodecanoyl-[acp] + NADPH ⇌ (3R)-3-Hydroxydecanoyl-[acyl-carrier protein] + NADP(+) in the intracellular. (3R)-3-Hydroxydecanoyl-[acyl-carrier-protein]:NADP+ oxidoreductase (EC 1.1.1.100, 2.3.1.85, 2.3.1.86), encoded by FTN_1339. KEGG R04534.
- H2O + trans-Dec-2-enoyl-[acp] ⇌ (3R)-3-Hydroxydecanoyl-[acyl-carrier protein] in the intracellular. (3R)-3-Hydroxybutanoyl-[acyl-carrier-protein] hydro-lyase (EC 2.3.1.85, 2.3.1.86, 4.2.1.58, 4.2.1.59, 4.2.1.60, 4.2.1.61), encoded by FTN_1479. KEGG R04535.
- H(+) + 3-Oxooctanoyl-[acp] + NADPH ⇌ (3R)-3-Hydroxyoctanoyl-[acyl-carrier protein] + NADP(+) in the intracellular. (3R)-3-Hydroxyoctanoyl-[acyl-carrier-protein]:NADP+ oxidoreductase (EC 1.1.1.100, 2.3.1.85, 2.3.1.86), encoded by FTN_1339. KEGG R04536.
- H2O + trans-Oct-2-enoyl-[acp] ⇌ (3R)-3-Hydroxyoctanoyl-[acyl-carrier protein] in the intracellular. (3R)-3-Hydroxybutanoyl-[acyl-carrier-protein] hydro-lyase (EC 2.3.1.85, 2.3.1.86, 4.2.1.58, 4.2.1.59, 4.2.1.61), encoded by FTN_1479. KEGG R04537.
- H(+) + 3-Oxohexanoyl-[acp] + NADPH ⇌ (R)-3-Hydroxyhexanoyl-[acp] + NADP(+) in the intracellular. (3R)-3-Hydroxyhexanoyl-[acyl-carrier-protein]:NADP+ oxidoreductase (EC 1.1.1.100, 2.3.1.85, 2.3.1.86), encoded by FTN_1339. KEGG R04953.
- H2O + trans-Hex-2-enoyl-[acp] ⇌ (R)-3-Hydroxyhexanoyl-[acp] in the intracellular. (3R)-3-Hydroxybutanoyl-[acyl-carrier-protein] hydro-lyase (EC 2.3.1.85, 2.3.1.86, 4.2.1.58, 4.2.1.59), encoded by FTN_1479. KEGG R04954.
- H(+) + acetoacetyl-[acyl-carrier protein] + NADPH ⇌ NADP(+) + (3R)-3-Hydroxybutanoyl-[acyl-carrier protein] in the intracellular. (3R)-3-Hydroxybutanoyl-[acyl-carrier protein]:NADP+ oxidoreductase (EC 1.1.1.100, 2.3.1.85, 2.3.1.86), encoded by FTN_1339. KEGG R04533.
- H2O + But-2-enoyl-[acyl-carrier protein] ⇌ (3R)-3-Hydroxybutanoyl-[acyl-carrier protein] in the intracellular. (3R)-3-Hydroxybutanoyl-[acyl-carrier-protein] hydro-lyase (EC 4.2.1.58, 4.2.1.59), encoded by FTN_1479. KEGG R04428.
- H(+) + trans-Tetradec-2-enoyl-[acp] + NADPH ⇌ NADP(+) + myristoyl-[acyl-carrier protein] in the intracellular. Tetradecanoyl-[acyl-carrier protein]:malonyl-CoA C-acyltransferase(decarboxylating, oxoacyl- and enoyl-reducing and thioester-hydrolysing) (EC 1.3.1.10, 2.3.1.85), encoded by FTN_1228. KEGG R04967.
- CO(2) + 3-oxopalmitoyl-[acyl-carrier protein] + holo-[acyl-carrier protein] ⇌ carboxyacetyl-[acyl-carrier protein] + myristoyl-[acyl-carrier protein] in the intracellular. Tetradecanoyl-[acyl-carrier protein]:malonyl-[acyl-carrier-protein] C-acyltransferase (decarboxylating) (EC 2.3.1.179, 2.3.1.180, 2.3.1.41, 2.3.1.85, 2.3.1.86), encoded by FTN_1341. KEGG R04968.
- acetyl-[acyl-carrier protein] + carboxyacetyl-[acyl-carrier protein] ⇌ acetoacetyl-[acyl-carrier protein] + CO(2) + holo-[acyl-carrier protein] in the intracellular. Acyl-[acyl-carrier-protein]:malonyl-[acyl-carrier-protein] C-acyltransferase (decarboxylating) (EC 2.3.1.179, 2.3.1.180, 2.3.1.41, 2.3.1.85, 2.3.1.86), encoded by FTN_1337 or FTN_1341. KEGG R04355.
- CoA + acetyl-[acyl-carrier protein] ⇌ acetyl-CoA(4-) + holo-[acyl-carrier protein] in the intracellular. acetyl-CoA:[acyl-carrier-protein] S-acetyltransferase (EC 2.3.1.179, 2.3.1.180, 2.3.1.38, 2.3.1.41, 2.3.1.85, 2.3.1.86), encoded by FTN_1337. KEGG R01624.
- CO(2) + 3-Oxotetradecanoyl-[acp] + holo-[acyl-carrier protein] ⇌ carboxyacetyl-[acyl-carrier protein] + a dodecanoyl-[acp] in the intracellular. dodecanoyl-[acyl-carrier-protein]:malonyl-[acyl-carrier-protein] C-acyltransferase (decarboxylating) (EC 2.3.1.179, 2.3.1.180, 2.3.1.41, 2.3.1.85, 2.3.1.86), encoded by FTN_1341. KEGG R04726.
- H(+) + NADH(2-) + trans-Dodec-2-enoyl-[acp] ⇌ a dodecanoyl-[acp] + NAD(+) in the intracellular. Dodecanoyl-[acyl-carrier protein]:malonyl-CoA C-acyltransferase(decarboxylating, oxoacyl- and enoyl-reducing) (EC 1.3.1.9, 2.3.1.86), encoded by FTN_1228. KEGG R04724.
- H(+) + trans-Dodec-2-enoyl-[acp] + NADPH ⇌ NADP(+) + a dodecanoyl-[acp] in the intracellular. Dodecanoyl-[acyl-carrier protein]: malonyl-CoA C-acyltransferase(decarboxylating, oxoacyl- and enoyl-reducing and thioester-hydrolysing) (EC 1.3.1.10, 2.3.1.85), encoded by FTN_1228. KEGG R04725.
- H2O + a dodecanoyl-[acp] ⇌ H(+) + laurate + holo-[acyl-carrier protein] in the intracellular. Dodecanoyl-[acyl-carrier-protein] hydrolase (EC 3.1.2.14, 3.1.2.21), no gene assigned. KEGG R04014.
- CO(2) + 3-Oxododecanoyl-[acp] + holo-[acyl-carrier protein] ⇌ decanoyl-[acyl-carrier protein] + carboxyacetyl-[acyl-carrier protein] in the intracellular. Decanoyl-[acyl-carrier protein]:malonyl-[acyl-carrier-protein] C-acyltransferase (decarboxylating) (EC 2.3.1.179, 2.3.1.180, 2.3.1.41, 2.3.1.85, 2.3.1.86), encoded by FTN_1341. KEGG R04963.
- H(+) + NADH(2-) + trans-Dec-2-enoyl-[acp] ⇌ decanoyl-[acyl-carrier protein] + NAD(+) in the intracellular. Decanoyl-[acyl-carrier protein]:malonyl-CoA C-acyltransferase(decarboxylating, oxoacyl- and enoyl-reducing) (EC 1.3.1.9, 2.3.1.86), encoded by FTN_1228. KEGG R04961.
- H(+) + trans-Dec-2-enoyl-[acp] + NADPH ⇌ decanoyl-[acyl-carrier protein] + NADP(+) in the intracellular. Decanoyl-[acyl-carrier protein]:malonyl-CoA C-acyltransferase(decarboxylating, oxoacyl- and enoyl-reducing and thioester-hydrolysing) (EC 1.3.1.10, 2.3.1.85), encoded by FTN_1228. KEGG R04962.
- H(+) + trans-Oct-2-enoyl-[acp] + NADPH ⇌ NADP(+) + octanoyl-[acyl-carrier protein] in the intracellular. Octanoyl-[acyl-carrier protein]:malonyl-CoA C-acyltransferase(decarboxylating, oxoacyl- and enoyl-reducing and thioester-hydrolysing) (EC 1.3.1.10, 2.3.1.85), encoded by FTN_1228. KEGG R04959.
- H(+) + trans-Hex-2-enoyl-[acp] + NADPH ⇌ Hexanoyl-[acp] + NADP(+) in the intracellular. Hexanoyl-[acyl-carrier protein]:oxoacyl- and enoyl-reducing and thioester-hydrolysing) (EC 1.3.1.10, 2.3.1.85), encoded by FTN_1228. KEGG R04956.
- CO(2) + 3-Oxooctanoyl-[acp] + holo-[acyl-carrier protein] ⇌ carboxyacetyl-[acyl-carrier protein] + Hexanoyl-[acp] in the intracellular. hexanoyl-[acyl-carrier protein]:malonyl-[acyl-carrier-protein] C-acyltransferase (decarboxylating) (EC 2.3.1.179, 2.3.1.180, 2.3.1.41, 2.3.1.85, 2.3.1.86), encoded by FTN_1341. KEGG R04957.
- H(+) + NADH(2-) + trans-Hex-2-enoyl-[acp] ⇌ Hexanoyl-[acp] + NAD(+) in the intracellular. Hexanoyl-[acyl-carrier protein]:malonyl-CoA C-acyltransferase(decarboxylating, oxoacyl- and enoyl-reducing) (EC 1.3.1.9, 2.3.1.86), encoded by FTN_1228. KEGG R04955.
- H(+) + NADH(2-) + trans-Tetradec-2-enoyl-[acp] ⇌ myristoyl-[acyl-carrier protein] + NAD(+) in the intracellular. Tetradecanoyl-[acyl-carrier protein]:malonyl-CoA C-acyltransferase(decarboxylating, oxoacyl- and enoyl-reducing) (EC 1.3.1.9, 2.3.1.86), encoded by FTN_1228. KEGG R04966.
- H(+) + NADH(2-) + trans-Oct-2-enoyl-[acp] ⇌ NAD(+) + octanoyl-[acyl-carrier protein] in the intracellular. Octanoyl-[acyl-carrier protein]:malonyl-CoA C-acyltransferase(decarboxylating, oxoacyl- and enoyl-reducing) (EC 1.3.1.9, 2.3.1.86), encoded by FTN_1228. KEGG R04958.
- H(+) + NADH(2-) + But-2-enoyl-[acyl-carrier protein] ⇌ Butyryl-[acp] + NAD(+) in the intracellular. Butyryl-[acyl-carrier protein]:malonyl-CoA C-acyltransferase(decarboxylating, oxoacyl- and enoyl-reducing) (EC 1.3.1.9, 2.3.1.86), encoded by FTN_1228. KEGG R04429.
- CO(2) + 3-Oxohexanoyl-[acp] + holo-[acyl-carrier protein] ⇌ carboxyacetyl-[acyl-carrier protein] + Butyryl-[acp] in the intracellular. butyryl-[acyl-carrier protein]:malonyl-[acyl-carrier-protein] C-acyltransferase (decarboxylating) (EC 2.3.1.179, 2.3.1.180, 2.3.1.41, 2.3.1.85, 2.3.1.86), encoded by FTN_1341. KEGG R04952.
- H(+) + But-2-enoyl-[acyl-carrier protein] + NADPH ⇌ Butyryl-[acp] + NADP(+) in the intracellular. Butyryl-[acyl-carrier protein]:malonyl-CoA C-acyltransferase(decarboxylating, oxoacyl- and enoyl-reducing and thioester-hydrolysing) (EC 1.3.1.10), encoded by FTN_1228. KEGG R04430.
- CO(2) + 3-Oxodecanoyl-[acp] + holo-[acyl-carrier protein] ⇌ carboxyacetyl-[acyl-carrier protein] + octanoyl-[acyl-carrier protein] in the intracellular. Octanoyl-[acyl-carrier protein]:malonyl-[acyl-carrier-protein] C-acyltransferase (decarboxylating) (EC 2.3.1.179, 2.3.1.180, 2.3.1.41, 2.3.1.85, 2.3.1.86), encoded by FTN_1341. KEGG R04960.
- CoA + carboxyacetyl-[acyl-carrier protein] ⇌ malonyl-CoA(5-) + holo-[acyl-carrier protein] in the intracellular. Malonyl-CoA:[acyl-carrier-protein] S-malonyltransferase (EC 2.3.1.0, 2.3.1.39, 2.3.1.85, 2.3.1.86), encoded by FTN_1338. KEGG R01626.
- H(+) + malonyl-CoA(5-) + ADP + phosphate ⇌ acetyl-CoA(4-) + ATP + bicarbonate in the intracellular. Acetyl-CoA:carbon-dioxide ligase (ADP-forming) (EC 6.4.1.2), encoded by FTN_0272 or FTN_0563 or FTN_0564 or FTN_1508. KEGG R00742.
- diphosphate(3-) + AMP + palmitoyl-CoA ⇌ palmitate + CoA + ATP in the intracellular. Palmitate:CoA ligase (AMP-forming) (EC 6.2.1.12, 6.2.1.3), encoded by FTN_1273 or FTN_1436 or MetaCyc_GC4M_729_MONOMER or MetaCyc_GC4M_1272_MONOMER or MetaCyc_GC4M_1435_MONOMER. KEGG R01280.

Genes: FTN_1228, FTN_1479, FTN_1341, FTN_1339, FTN_1337, FTN_1338, FTN_1273, FTN_1436, MetaCyc_GC4M_729_MONOMER, MetaCyc_GC4M_1272_MONOMER, MetaCyc_GC4M_1435_MONOMER, FTN_0272, FTN_0563, FTN_0564, FTN_1508, FTN_1460, FTN_1564